Biosynthesis of nucleotide sugars - Sandaracinus amylolyticus
KEGG pathway samy01250
Organism: Sandaracinus amylolyticus (Prokaryotes > Bacteria > Myxococcota > Sandaracinus)
Genes are placed on KEGG's reference pathway by orthology. The organism may not use every step.
Class: Pathway map

## UDP-MurNAc biosynthesis, Fru-6P => UDP-MurNAc (module M00995, complete in this genome)
Step 1: D-Fructose 6-phosphate => D-Glucosamine 6-phosphate. L-Glutamine + D-Fructose 6-phosphate <=> L-Glutamate + D-Glucosamine 6-phosphate (R00768, EC 2.6.1.16). Catalysed by glutamine---fructose-6-phosphate transaminase (isomerizing): DB32_005303.
Step 2: D-Glucosamine 6-phosphate => alpha-D-Glucosamine 1-phosphate. alpha-D-Glucosamine 1-phosphate <=> D-Glucosamine 6-phosphate (R02060, EC 5.4.2.10). Catalysed by phosphoglucosamine mutase: DB32_004749.
Step 3: alpha-D-Glucosamine 1-phosphate => N-Acetyl-alpha-D-glucosamine 1-phosphate. Acetyl-CoA + alpha-D-Glucosamine 1-phosphate <=> CoA + N-Acetyl-alpha-D-glucosamine 1-phosphate (R05332, EC 2.3.1.157). Catalysed by bifunctional UDP-N-acetylglucosamine pyrophosphorylase / glucosamine-1-phosphate N-acetyltransferase: DB32_006724.
Step 4: N-Acetyl-alpha-D-glucosamine 1-phosphate => UDP-N-acetyl-alpha-D-glucosamine. UTP + N-Acetyl-alpha-D-glucosamine 1-phosphate <=> Diphosphate + UDP-N-acetyl-alpha-D-glucosamine (R00416, EC 2.7.7.23). Catalysed by bifunctional UDP-N-acetylglucosamine pyrophosphorylase / glucosamine-1-phosphate N-acetyltransferase: DB32_006724.
Step 5: UDP-N-acetyl-alpha-D-glucosamine => UDP-N-acetyl-3-(1-carboxyvinyl)-D-glucosamine. Phosphoenolpyruvate + UDP-N-acetyl-alpha-D-glucosamine <=> UDP-N-acetyl-3-(1-carboxyvinyl)-D-glucosamine + Orthophosphate (R00660, EC 2.5.1.7). Catalysed by UDP-N-acetylglucosamine 1-carboxyvinyltransferase: DB32_002719.
Step 6: UDP-N-acetyl-3-(1-carboxyvinyl)-D-glucosamine => UDP-N-acetylmuramate. UDP-N-acetylmuramate + NAD+ <=> UDP-N-acetyl-3-(1-carboxyvinyl)-D-glucosamine + NADH + H+ (R03191, EC 1.3.1.98). Catalysed by UDP-N-acetylmuramate dehydrogenase: DB32_002126. Alternatively: UDP-N-acetylmuramate + NADP+ <=> UDP-N-acetyl-3-(1-carboxyvinyl)-D-glucosamine + NADPH + H+ (R03192, EC 1.3.1.98). Catalysed by UDP-N-acetylmuramate dehydrogenase: DB32_002126.

## CMP-KDO biosynthesis, ribulose-5P => CMP-KDO (module M00063, complete in this genome)
Step 1: D-Ribulose 5-phosphate => D-Arabinose 5-phosphate. D-Arabinose 5-phosphate <=> D-Ribulose 5-phosphate (R01530, EC 5.3.1.13). Catalysed by arabinose-5-phosphate isomerase: DB32_006801.
Step 2: D-Arabinose 5-phosphate => 3-Deoxy-D-manno-octulosonate 8-phosphate. 3-Deoxy-D-manno-octulosonate 8-phosphate + Orthophosphate <=> Phosphoenolpyruvate + D-Arabinose 5-phosphate + H2O (R03254, EC 2.5.1.55). Catalysed by 2-dehydro-3-deoxyphosphooctonate aldolase (KDO 8-P synthase): DB32_006807.
Step 3: 3-Deoxy-D-manno-octulosonate 8-phosphate => 3-Deoxy-D-manno-octulosonate. 3-Deoxy-D-manno-octulosonate 8-phosphate + H2O <=> 3-Deoxy-D-manno-octulosonate + Orthophosphate (R03350, EC 3.1.3.45). Catalysed by 3-deoxy-D-manno-octulosonate 8-phosphate phosphatase (KDO 8-P phosphatase): DB32_006808.
Step 4: 3-Deoxy-D-manno-octulosonate => CMP-3-deoxy-D-manno-octulosonate. CTP + 3-Deoxy-D-manno-octulosonate <=> Diphosphate + CMP-3-deoxy-D-manno-octulosonate (R03351, EC 2.7.7.38). Catalysed by 3-deoxy-manno-octulosonate cytidylyltransferase (CMP-KDO synthetase): DB32_006809.

## dTDP-L-Rha biosynthesis, Glc-1P => dTDP-L-Rha (module M00793, complete in this genome)
Step 1: D-Glucose 1-phosphate => dTDP-glucose. dTTP + D-Glucose 1-phosphate <=> Diphosphate + dTDP-glucose (R02328, EC 2.7.7.24). Catalysed by glucose-1-phosphate thymidylyltransferase: DB32_004321.
Step 2: dTDP-glucose => dTDP-4-oxo-6-deoxy-D-glucose. dTDP-glucose <=> dTDP-4-oxo-6-deoxy-D-glucose + H2O (R06513, EC 4.2.1.46). Catalysed by dTDP-glucose 4,6-dehydratase: DB32_004322.
Step 3: dTDP-4-oxo-6-deoxy-D-glucose <=> dTDP-4-dehydro-beta-L-rhamnose (R06514, EC 5.1.3.13). Catalysed by dTDP-4-dehydrorhamnose 3,5-epimerase: DB32_004320.
Step 4: dTDP-4-dehydro-beta-L-rhamnose => dTDP-L-rhamnose. dTDP-L-rhamnose + NADP+ <=> dTDP-4-dehydro-beta-L-rhamnose + NADPH + H+ (R02777, EC 1.1.1.133). Catalysed by dTDP-4-dehydrorhamnose reductase: DB32_004319.

## UDP-Glc biosynthesis, Glc => UDP-Glc (module M00549, complete in this genome)
Step 1: alpha-D-Glucose => alpha-D-Glucose 6-phosphate. ATP + alpha-D-Glucose <=> ADP + alpha-D-Glucose 6-phosphate (R01786, EC 2.7.1.2). Catalysed by glucokinase: DB32_004775.
Step 2: alpha-D-Glucose 6-phosphate => D-Glucose 1-phosphate. D-Glucose 1-phosphate <=> alpha-D-Glucose 6-phosphate (R00959, EC 5.4.2.2). Catalysed by phosphomannomutase / phosphoglucomutase: DB32_003848.
Step 3: D-Glucose 1-phosphate => UDP-glucose. UTP + D-Glucose 1-phosphate <=> Diphosphate + UDP-glucose (R00289, EC 2.7.7.9). Catalysed by UTP--glucose-1-phosphate uridylyltransferase: DB32_003864.

## GDP-Man biosynthesis, Fru-6P => GDP-Man (module M01000, complete in this genome)
Step 1: D-Fructose 6-phosphate <=> D-Mannose 6-phosphate. D-Mannose 6-phosphate <=> D-Fructose 6-phosphate (R00772, EC 5.3.1.8). Catalysed by mannose-6-phosphate isomerase: DB32_002949.
Step 2: D-Mannose 6-phosphate <=> D-Mannose 1-phosphate (R01818, EC 5.4.2.8). Catalysed by phosphomannomutase: DB32_005742; phosphomannomutase / phosphoglucomutase: DB32_003848.
Step 3: D-Mannose 1-phosphate => GDP-mannose. GTP + D-Mannose 1-phosphate <=> Diphosphate + GDP-mannose (R00885, EC 2.7.7.13). Catalysed by mannose-1-phosphate guanylyltransferase: DB32_004118; mannose-1-phosphate guanylyltransferase: DB32_003849.

## UDP-Gal biosynthesis, Gal => UDP-Gal (module M00554, complete in this genome)
Step 1: alpha-D-Galactose => alpha-D-Galactose 1-phosphate. ATP + alpha-D-Galactose <=> ADP + alpha-D-Galactose 1-phosphate (R01092, EC 2.7.1.6). Catalysed by galactokinase: DB32_000989.
Step 2: alpha-D-Galactose 1-phosphate => UDP-alpha-D-galactose. UDP-glucose + alpha-D-Galactose 1-phosphate <=> D-Glucose 1-phosphate + UDP-alpha-D-galactose (R00955, EC 2.7.7.12). Catalysed by UDPglucose--hexose-1-phosphate uridylyltransferase: DB32_000789, DB32_000988.

## UDP-GlcA/GalA biosynthesis, UDP-Glc => UDP-GlcA => UDP-GalA (module M00999, complete in this genome)
Step 1: UDP-glucose => UDP-glucuronate. UDP-glucose + H2O + 2 NAD+ <=> UDP-glucuronate + 2 NADH + 2 H+ (R00286, EC 1.1.1.22). Catalysed by UDPglucose 6-dehydrogenase: DB32_004133.
Step 2: UDP-glucuronate <=> UDP-D-galacturonate (R01385, EC 5.1.3.6). Catalysed by UDP-glucuronate 4-epimerase: DB32_004135.

## UDP-Galf biosynthesis, UDP-Glc => UDP-Galf (module M01004, complete in this genome)
Step 1: UDP-glucose <=> UDP-alpha-D-galactose (R00291, EC 5.1.3.2). Catalysed by UDP-glucose 4-epimerase: DB32_003149, DB32_005686, DB32_006581, DB32_008904.
Step 2: UDP-alpha-D-galactose <=> UDP-alpha-D-galactofuranose (R00505, EC 5.4.99.9). Catalysed by UDP-galactopyranose mutase: DB32_000991, DB32_006572.

## UDP-GalNAcA biosynthesis, UDP-GlcNAc => UDP-GalNAcA (module M01036, partly present)
Step 1: UDP-N-acetyl-alpha-D-glucosamine => UDP-N-acetyl-2-amino-2-deoxy-D-glucuronate. UDP-N-acetyl-alpha-D-glucosamine + 2 NAD+ + H2O <=> UDP-N-acetyl-2-amino-2-deoxy-D-glucuronate + 2 NADH + 2 H+ (R00421, EC 1.1.1.136). Catalysed by UDP-N-acetyl-D-glucosamine/UDP-N-acetyl-D-galactosamine dehydrogenase: DB32_004134.
Step 2: UDP-N-acetyl-2-amino-2-deoxy-D-glucuronate <=> UDP-N-acetyl-D-galactosaminuronic acid. Reaction R08706. No gene is listed for this step.
Step 3: From the substrate of step 1: UDP-N-acetyl-alpha-D-glucosamine <=> UDP-N-acetyl-D-galactosamine. Reaction R00418. No gene is listed for this step.
Step 4: UDP-N-acetyl-D-galactosamine => UDP-N-acetyl-D-galactosaminuronic acid. UDP-N-acetyl-D-galactosamine + 2 NAD+ + H2O <=> UDP-N-acetyl-D-galactosaminuronic acid + 2 NADH + 2 H+ (R06894, EC 1.1.1.-). Catalysed by UDP-N-acetyl-D-glucosamine/UDP-N-acetyl-D-galactosamine dehydrogenase: DB32_004134.

## Further reactions
CDP-3,6-dideoxy-D-glucose <=> CDP-3,6-dideoxy-D-mannose (R04266, EC 5.1.3.10). Catalysed by CDP-paratose 2-epimerase: DB32_001205.
GDP-4-dehydro-6-deoxy-D-mannose => GDP-4-amino-4,6-dideoxy-alpha-D-mannose. GDP-4-amino-4,6-dideoxy-alpha-D-mannose + 2-Oxoglutarate <=> GDP-4-dehydro-6-deoxy-D-mannose + L-Glutamate (R10460, EC 2.6.1.102). Catalysed by perosamine synthetase: DB32_000370.
UDP-glucuronate => UDP-D-xylose. UDP-glucuronate <=> UDP-D-xylose + CO2 (R01384, EC 4.1.1.35). Catalysed by UDP-glucuronate decarboxylase: DB32_004132.
D-Glucose 1-phosphate => ADP-glucose. ATP + D-Glucose 1-phosphate <=> Diphosphate + ADP-glucose (R00948, EC 2.7.7.27). Catalysed by glucose-1-phosphate adenylyltransferase: DB32_007647.
dTDP-6-deoxy-beta-L-talose <=> dTDP-L-rhamnose (R10279, EC 5.1.3.25). Catalysed by dTDP-L-rhamnose 4-epimerase: DB32_001206.
alpha-D-Glucose 6-phosphate <=> D-Fructose 6-phosphate (R13199, EC 5.3.1.9). Catalysed by glucose-6-phosphate isomerase: DB32_005572.
UDP-L-arabinose <=> UDP-L-arabinofuranose (R09009, EC 5.4.99.9). Catalysed by UDP-galactopyranose mutase: DB32_000991, DB32_006572.
D-Fructose => D-Fructose 6-phosphate. ATP + D-Fructose <=> ADP + D-Fructose 6-phosphate (R00760, EC 2.7.1.4). Catalysed by fructokinase: DB32_002861.

## Modules complete in this genome
CMP-KDO biosynthesis, ribulose-5P => CMP-KDO (M00063)
UDP-Glc biosynthesis, Glc => UDP-Glc (M00549)
UDP-Gal biosynthesis, Gal => UDP-Gal (M00554)
dTDP-L-Rha biosynthesis, Glc-1P => dTDP-L-Rha (M00793)
UDP-GlcNAc biosynthesis, prokaryotes, Fru-6P => UDP-GlcNAc (M00909)
UDP-MurNAc biosynthesis, Fru-6P => UDP-MurNAc (M00995)
UDP-GlcA/GalA biosynthesis, UDP-Glc => UDP-GlcA => UDP-GalA (M00999)
UDP-Galf biosynthesis, UDP-Glc => UDP-Galf (M01004)
GDP-Man biosynthesis, Fru-6P => GDP-Man (M01000)
